One subsystem of Skeletal Muscle ['T1(81446)'] (ACabbia/tissueModels-distance), a genome-scale metabolic model of an organism or community that the file does not name: 7 reactions and 6 genes.
The model file names no subsystems; reactions are grouped by the subsystem or pathway that their identifiers have in BiGG, VMH, KEGG or MetaCyc, so a group may be only a fragment of its pathway.

1. RE0452
   dATP(4-) + dTMP(2-) <=> dADP(3-) + dTDP(3-)  (mitochondrion)

2. RE0453
   dATP(4-) + dTDP(3-) <=> dADP(3-) + dTTP(4-)  (mitochondrion)
   Genes: HGNC:7852

3. RE0453
   dATP(4-) + dTDP(3-) <=> dADP(3-) + dTTP(4-)  (nucleus)
   Genes: HGNC:7849 or HGNC:7850

4. RE0456
   thioredoxin + UTP(4-) <=> dUTP + H2O + thioredoxin disulfide  (nucleus)
   Genes: HGNC:17296

5. RE1530
   dGTP + 2'-deoxyuridine <=> dGDP(2-) + dUMP(2-) + H+  (cytoplasm)

6. RE1530
   dGTP + 2'-deoxyuridine <=> dGDP(2-) + dUMP(2-) + H+  (mitochondrion)
   Genes: HGNC:11831

7. RE2954
   dTDP(3-) + H+ + phosphoenolpyruvate <=> dTTP(4-) + pyruvate  (cytoplasm)
   Genes: HGNC:9021

Subsystem: Pyrimidine synthesis